Transport, Outer Membrane Porin in an organism or community that the file does not name
Subsystem of draft (petemeng/metagenomics-best-practices), a genome-scale metabolic model of an organism or community that the file does not name. It holds 53 reactions and 2 genes.
The model file names no subsystems; reactions are grouped by the subsystem or pathway that their identifiers have in BiGG, VMH, KEGG or MetaCyc, so a group may be only a fragment of its pathway.

reaction | equation | compartment | EC | gene rule | PMID
CA2tex: Calcium (Ca+2) transport via diffusion (extracellular to periplasm) | Calcium [extracellular space] <=> Calcium [periplasm] | several | 3.6.3.8 | SGB_016__k141_53060_49 | -
CD2tex: Cadmium (Cd+2) transport via diffusion (extracellular to periplasm) | Cadmium [extracellular space] <=> Cadmium [periplasm] | several | - | SGB_016__k141_53060_49 | -
CLtex: Chloride (Cl-1) transport via diffusion (extracellular to periplasm) | Chloride [extracellular space] <=> Chloride [periplasm] | several | - | SGB_016__k141_53060_49 | -
CO2tex: CO2 transport via diffusion (extracellular to periplasm) | CO2 [extracellular space] <=> CO2 [periplasm] | several | - | SGB_016__k141_53060_49 (can also be spontaneous) | -
COBALT2tex: Cobalt (Co+2) transport via diffusion (extracellular to periplasm) | Co2+ [extracellular space] <=> Co2+ [periplasm] | several | - | SGB_016__k141_53060_49 | -
CU2tex: Copper (Cu+2) transport via diffusion (extracellular to periplasm) | Copper [extracellular space] <=> Copper [periplasm] | several | - | SGB_016__k141_53060_49 | -
ETHSO3tex: Ethanesulfonate transport via diffusion (extracellular to periplasm) | Ethanesulfonate [extracellular space] <=> Ethanesulfonate [periplasm] | several | - | SGB_016__k141_53060_49 | -
ETOHtex: Ethanol transport via diffusion (extracellular to periplasm) | Ethanol [extracellular space] <=> Ethanol [periplasm] | several | - | SGB_016__k141_53060_49 | -
FE2tex: Iron (II) transport via diffusion (extracellular to periplasm) | Fe2+ [extracellular space] <=> Fe2+ [periplasm] | several | - | SGB_016__k141_42489_51 or SGB_016__k141_53060_49 | -
FE3tex: Iron (III) transport via diffusion (extracellular to periplasm) | Iron (Fe3+) [extracellular space] <=> Iron (Fe3+) [periplasm] | several | - | SGB_016__k141_53060_49 | -
FORtex: Formate transport via diffusion (extracellular to periplasm) | Formate [extracellular space] <=> Formate [periplasm] | several | - | SGB_016__k141_53060_49 | -
GLYCtex: Glycerol transport via diffusion (extracellular to periplasm) | Glycerol [extracellular space] <=> Glycerol [periplasm] | several | - | SGB_016__k141_53060_49 | -
H2O2tex: Hydrogen peroxide transport via diffusion (external) | Hydrogen peroxide [extracellular space] <=> Hydrogen peroxide [periplasm] | several | - | none (spontaneous) | -
H2Otex: H2O transport via diffusion (extracellular to periplasm) | H2O [extracellular space] <=> H2O [periplasm] | several | - | SGB_016__k141_53060_49 (can also be spontaneous) | -
H2tex: Hydrogen transport via diffusion (extracellular to periplasm) | Hydrogen [extracellular space] <=> Hydrogen [periplasm] | several | - | SGB_016__k141_53060_49 | -
HYXNtex: Hypoxanthine transport via diffusion (extracellular to periplasm) | Hypoxanthine [extracellular space] <=> Hypoxanthine [periplasm] | several | - | SGB_016__k141_53060_49 | -
Htex: Proton transport via diffusion (extracellular to periplasm) | H+ [extracellular space] <=> H+ [periplasm] | several | - | SGB_016__k141_53060_49 | -
ILEtex: L-isoleucine transport via diffusion (extracellular to periplasm) | L-Isoleucine [extracellular space] <=> L-Isoleucine [periplasm] | several | - | SGB_016__k141_53060_49 | -
ISETACtex: Isethionate transport via diffusion (extracellular to periplasm) | Isethionic acid [extracellular space] <=> Isethionic acid [periplasm] | several | - | SGB_016__k141_53060_49 | -
Ktex: Potassium transport via diffusion (extracellular to periplasm) | Potassium [extracellular space] <=> Potassium [periplasm] | several | - | SGB_016__k141_53060_49 | -
LEUtex: L-leucine transport via diffusion (extracellular to periplasm) | L-Leucine [extracellular space] <=> L-Leucine [periplasm] | several | - | SGB_016__k141_53060_49 | -
LYStex: L-lysine transport via diffusion (extracellular to periplasm) | L-Lysine [extracellular space] <=> L-Lysine [periplasm] | several | - | SGB_016__k141_53060_49 | -
MEOHtex: Methanol transport via diffusion (extracellular to periplasm) | Methanol [extracellular space] <=> Methanol [periplasm] | several | - | SGB_016__k141_53060_49 (can also be spontaneous) | -
MG2tex: Magnesium (Mg+2) transport via diffusion (extracellular to periplasm) | Magnesium [extracellular space] <=> Magnesium [periplasm] | several | - | SGB_016__k141_53060_49 | -
MNtex: Manganese (Mn+2) transport via diffusion (extracellular to periplasm) | Manganese [extracellular space] <=> Manganese [periplasm] | several | - | SGB_016__k141_53060_49 | -
MOBDtex: Molybdate transport via diffusion (extracellular to periplasm) | Molybdate [extracellular space] <=> Molybdate [periplasm] | several | - | SGB_016__k141_53060_49 | -
MSO3tex: Methanesulfonate transport via diffusion (extracellular to periplasm) | Methanesulfonate [extracellular space] <=> Methanesulfonate [periplasm] | several | - | SGB_016__k141_53060_49 | -
NAtex: Sodium transport via diffusion (extracellular to periplasm) | Sodium [extracellular space] <=> Sodium [periplasm] | several | - | SGB_016__k141_53060_49 | -
NH4tex: Ammonia transport via diffusion (extracellular to periplasm) | Ammonium [extracellular space] <=> Ammonium [periplasm] | several | - | SGB_016__k141_53060_49 (can also be spontaneous) | -
NI2tex: Nickel transport via diffusion (extracellular to periplasm) | Nickel [extracellular space] <=> Nickel [periplasm] | several | - | SGB_016__k141_53060_49 | -
NO2tex: Nitrite transport via diffusion (extracellular to periplasm) | Nitrite [extracellular space] <=> Nitrite [periplasm] | several | - | SGB_016__k141_53060_49 | -
NO3tex: Nitrate transport via diffusion (extracellular to periplasm) | Nitrate [extracellular space] <=> Nitrate [periplasm] | several | - | SGB_016__k141_53060_49 | -
O2tex: Oxygen transport via diffusion (extracellular to periplasm) | O2 [extracellular space] <=> O2 [periplasm] | several | - | none (spontaneous) | -
PItex: Phosphate transport via diffusion (extracellular to periplasm) | Phosphate [extracellular space] <=> Phosphate [periplasm] | several | - | SGB_016__k141_53060_49 | -
SO3tex: Sulfite transport via diffusion (extracellular to periplasm) | Sulfite [extracellular space] <=> Sulfite [periplasm] | several | - | SGB_016__k141_53060_49 | -
SO4tex: Sulfate transport via diffusion (extracellular to periplasm) | Sulfate [extracellular space] <=> Sulfate [periplasm] | several | - | SGB_016__k141_53060_49 | -
SULFACtex: Sulfoaceate transport via diffusion (extracellular to periplasm) | Sulfoacetate [extracellular space] <=> Sulfoacetate [periplasm] | several | - | SGB_016__k141_53060_49 | -
TSULtex: Thiosulfate transport via diffusion (extracellular to periplasm) | Thiosulfate [extracellular space] <=> Thiosulfate [periplasm] | several | - | SGB_016__k141_53060_49 | -
VALtex: L-valine transport via diffusion (extracellular to periplasm) | L-Valine [extracellular space] <=> L-Valine [periplasm] | several | - | SGB_016__k141_53060_49 | -
Zn2tex: Zinc (Zn+2) transport via diffusion (extracellular to periplasm) | Zinc [extracellular space] <=> Zinc [periplasm] | several | - | SGB_016__k141_53060_49 | -
Boundary reactions, extracellular space, both ways: Adenine; N-Acetyl-D-glucosamine(anhydrous)N-Acetylmuramic acid; D-Alanine; 1,5-Diaminopentane; D Arabinose; Decanoate (n-C10:0); D-Fructose; Glycine betaine; Hexanoate (n-C6:0); Nitrous oxide; Octanoate (n-C8:0); Trehalose; D-Xylose.